One subsystem of Brevundimonas-naejangsanensis (paromita98/RECONSTRUCTION-OF-GENOME-SCALE-METABOLIC-MODEL), a genome-scale metabolic model of Brevundimonas naejangsanensis: 5 reactions and 2 genes.

1. GTP 7,8-8,9-dihydrolase, EC 3.5.4.16
   H2O + GTP => 2 H+ + Formate + 7,8-Dihydroneopterin 3'-triphosphate  (cytosol)
   Genes: NZ_CP032707_1_1736851_1736279 or NZ_CP032707_1_1873615_1873070
   KEGG R00424; MetaNetX MNXR100453

2. formamidopyrimidine nucleoside triphosphate amidohydrolase, EC 3.5.4.16
   H2O + Formamidopyrimidine nucleoside triphosphate <=> H+ + Formate + 2,5-Diaminopyrimidine nucleoside triphosphate  (cytosol)
   Genes: NZ_CP032707_1_1736851_1736279 or NZ_CP032707_1_1873615_1873070
   MetaNetX MNXR105382

3. 2,5-Diaminopyrimidine nucleoside triphosphate mutase, EC 3.5.4.16
   2,5-Diaminopyrimidine nucleoside triphosphate <=> 2,5-Diamino-6-(5'-triphosphoryl-3',4'-trihydroxy-2'-oxopentyl)- amino-4-oxopyrimidine  (cytosol)
   Genes: NZ_CP032707_1_1736851_1736279 or NZ_CP032707_1_1873615_1873070
   KEGG R05048; MetaNetX MNXR105383

4. 2-Amino-4-hydroxy-6-(erythro-1,2,3-trihydroxypropyl) dihydropteridine triphosphate hydrolase, EC 3.5.4.16
   2,5-Diamino-6-(5'-triphosphoryl-3',4'-trihydroxy-2'-oxopentyl)- amino-4-oxopyrimidine => H2O + 7,8-Dihydroneopterin 3'-triphosphate  (cytosol)
   Genes: NZ_CP032707_1_1736851_1736279 or NZ_CP032707_1_1873615_1873070
   KEGG R04639; MetaNetX MNXR105370

5. GTP 8,9-hydrolase, EC 3.5.4.16
   H2O + GTP => H+ + Formamidopyrimidine nucleoside triphosphate  (cytosol)
   Genes: NZ_CP032707_1_1736851_1736279 or NZ_CP032707_1_1873615_1873070
   MetaNetX MNXR105308

Subsystem: threo-tetrahydrobiopterin biosynthesis